One subsystem of Lactobacillus amylovorus strain UBA624 (Tjmoutinho/Lactobacillus), a genome-scale metabolic model of Lactobacillus amylovorus: 4 reactions and 2 genes.
The model file names no subsystems; reactions are grouped by the subsystem or pathway that their identifiers have in BiGG, VMH, KEGG or MetaCyc, so a group may be only a fragment of its pathway.

1. L-Isoleucine:2-oxoglutarate aminotransferase, EC 2.6.1.42
   2-Oxoglutarate + L-Isoleucine ⇌ L-Glutamate + 3MOP  (cytosol)
   Genes: 1604__SBML_DOTCSBML_DOT__peg_._865

2. L-Valine:2-oxoglutarate aminotransferase, EC 2.6.1.42, 2.6.1.6
   2-Oxoglutarate + L-Valine ⇌ L-Glutamate + 3-Methyl-2-oxobutanoate  (cytosol)
   Genes: 1604__SBML_DOTCSBML_DOT__peg_._865

3. L-Leucine:2-oxoglutarate aminotransferase, EC 2.6.1.42, 2.6.1.6, 2.6.1.67
   2-Oxoglutarate + L-Leucine ⇌ L-Glutamate + 4MOP  (cytosol)
   Genes: 1604__SBML_DOTCSBML_DOT__peg_._865

4. acetyl-CoA:propanoyl-CoA 2-C-acetyltransferase, EC 2.3.1.16, 2.3.1.9
   Acetyl-CoA + Propionyl-CoA ⇌ CoA + 2-Methylacetoacetyl-CoA  (cytosol)
   Genes: 1604__SBML_DOTCSBML_DOT__peg_._1421

Subsystem: Valine, leucine and isoleucine degradation